GCA_003315195.1 (dienerlab/2026_strain_course): 1,4-dichlorobenzene degradation
Organism: an organism or community that the file does not name
3 reactions and 3 genes.

1. 3-oxoadipate:NAD+ oxidoreductase (rxn02141_c0), EC 1.3.1.32
   H+ + NADH + Maleylacetate → NAD + 3-Oxoadipate  (cytosol)
   Genes: QNRV01000001_1_62 or QNRV01000014_1_13 or QNRV01000023_1_28

2. 3-oxoadipate:NADP+ oxidoreductase (rxn02142_c0), EC 1.3.1.32
   H+ + NADPH + Maleylacetate → NADP + 3-Oxoadipate  (cytosol)
   Genes: QNRV01000001_1_62 or QNRV01000014_1_13 or QNRV01000023_1_28

3. maleylacetate reductase (rxn16086_c0), EC 1.3.1.32
   H+ + NADH + 5-Methylmaleylacetate → NAD + 2-Methyl-3-oxoadipate  (cytosol)
   Genes: QNRV01000001_1_62 or QNRV01000014_1_13 or QNRV01000023_1_28

Genes: QNRV01000001_1_62, QNRV01000014_1_13, QNRV01000023_1_28